A KEGG organism pathway
Organism: Mycobacterium tuberculosis variant bovis BCG Mexico (Prokaryotes > Bacteria > Actinomycetota > Mycobacterium) (part 7 of 8)
The steps and any description are KEGG's general ones. This genome's genes are matched to them by orthology.

[Further reactions]
L-Serine <=> Dehydroalanine. L-Serine <=> Dehydroalanine + H2O (R00590, EC 4.3.1.17). Catalysed by L-serine dehydratase: sdaA.
L-Serine <=> L-Cysteine. L-Serine + Hydrogen sulfide <=> L-Cysteine + H2O (R00891, EC 4.2.1.22). Catalysed by cystathionine beta-synthase: cbs.
L-Serine <=> 5,10-Methylenetetrahydromethanopterin. L-Serine + 5,6,7,8-Tetrahydromethanopterin <=> 5,10-Methylenetetrahydromethanopterin + Glycine + H2O (R09099, EC 2.1.2.1). Catalysed by glycine hydroxymethyltransferase: glyA2, glyA.
Chitobiose <=> N-Acetyl-D-glucosamine. Chitobiose + H2O <=> 2 N-Acetyl-D-glucosamine (R00022, EC 3.2.1.52). Catalysed by beta-N-acetylhexosaminidase: lpqI (BCGMEX_0244).
Uroporphyrinogen I <=> Coproporphyrinogen I. Uroporphyrinogen I <=> Coproporphyrinogen I + 4 CO2 (R04972, EC 4.1.1.37). Catalysed by uroporphyrinogen decarboxylase: hemE.
Protoporphyrin <=> Magnesium protoporphyrin. ATP + Protoporphyrin + Magnesium cation + H2O <=> ADP + Orthophosphate + Magnesium protoporphyrin + 2 H+ (R03877, EC 6.6.1.1). Catalysed by magnesium chelatase subunit D: BCGMEX_2864c; magnesium chelatase subunit I: BCGMEX_0983.
Heme <=> Heme O. Heme + H2O + trans,trans-Farnesyl diphosphate <=> Heme O + Diphosphate (R07411, EC 2.5.1.141). Catalysed by heme o synthase: ctaB (BCGMEX_1484).
Heme O <=> Heme A. Heme O + H2O + 2 Acceptor <=> Heme A + 2 Reduced acceptor (R07412, EC 1.17.99.9). Catalysed by heme a synthase: BCGMEX_1489c.
Hydroxyproline <=> L-1-Pyrroline-3-hydroxy-5-carboxylate. Hydroxyproline + NAD+ <=> L-1-Pyrroline-3-hydroxy-5-carboxylate + NADH + H+ (R03291, EC 1.5.1.2). Catalysed by pyrroline-5-carboxylate reductase: proC.
Hydroxyproline <=> L-1-Pyrroline-3-hydroxy-5-carboxylate. Hydroxyproline + NADP+ <=> L-1-Pyrroline-3-hydroxy-5-carboxylate + NADPH + H+ (R03293, EC 1.5.1.2). Catalysed by pyrroline-5-carboxylate reductase: proC.
alpha-D-Ribose 1-phosphate <=> D-Ribose 5-phosphate (R01057, EC 5.4.2.2). Catalysed by phosphoglucomutase: pgmA.
UMP <=> UTP. UTP + H2O <=> UMP + Diphosphate (R00662, EC 3.6.1.9, 3.6.1.-). Catalysed by nucleoside triphosphate diphosphatase: BCGMEX_1050; nucleoside triphosphate pyrophosphatase: BCGMEX_3309.
UMP <=> Uracil. UMP + Diphosphate <=> Uracil + 5-Phospho-alpha-D-ribose 1-diphosphate (R00966, EC 2.4.2.9). Catalysed by uracil phosphoribosyltransferase: upp (BCGMEX_3371c); pyrimidine operon attenuation protein / uracil phosphoribosyltransferase: pyrR (BCGMEX_1412).
Thiamin diphosphate <=> Thiamin monophosphate. Thiamin diphosphate + H2O <=> Thiamin monophosphate + Orthophosphate (R00615, EC 3.6.1.-). Catalysed by ribosome biogenesis GTPase / thiamine phosphate phosphatase: BCGMEX_3256, BCGMEX_3349.
Thiamin diphosphate <=> Thiamin triphosphate. Thiamin diphosphate + ADP <=> Thiamin triphosphate + AMP (R11319, EC 2.7.4.3). Catalysed by adenylate kinase: adk.
1-Phosphatidyl-D-myo-inositol <=> Inositol 1-phosphate. 1-Phosphatidyl-D-myo-inositol + H2O <=> Inositol 1-phosphate + 1,2-Diacyl-sn-glycerol (R03332, EC 3.1.4.3). Catalysed by phospholipase C: plcD (BCGMEX_1766c).
Inositol 1-phosphate <=> myo-Inositol. Inositol 1-phosphate + H2O <=> myo-Inositol + Orthophosphate (R01185, EC 3.1.3.25). Catalysed by myo-inositol-1(or 4)-monophosphatase: impA, suhB.
1-Phosphatidyl-D-myo-inositol <=> Phosphatidyl-myo-inositol monomannoside. GDP-D-mannose + 1-Phosphatidyl-D-myo-inositol <=> GDP + Phosphatidyl-myo-inositol monomannoside (R12038, EC 2.4.1.345). Catalysed by phosphatidyl-myo-inositol alpha-mannosyltransferase: pimA (BCGMEX_2628c).
Triacylated phosphatidyl-myo-inositol monomannoside <=> Triacylated phosphatidyl-myo-inositol dimannoside. GDP-D-mannose + Triacylated phosphatidyl-myo-inositol monomannoside <=> GDP + Triacylated phosphatidyl-myo-inositol dimannoside (R12041, EC 2.4.1.346). Catalysed by phosphatidyl-myo-inositol dimannoside synthase: BCGMEX_2191c.
Triacylated phosphatidyl-myo-inositol dimannoside <=> Triacylated phosphatidyl-myo-inositol trimannoside. GDP-D-mannose + Triacylated phosphatidyl-myo-inositol dimannoside <=> GDP + Triacylated phosphatidyl-myo-inositol trimannoside (R11994, EC 2.4.1.-). Catalysed by alpha-1,6-mannosyltransferase: BCGMEX_1767c.
Phosphatidyl-myo-inositol monomannoside <=> Phosphatidyl-myo-inositol dimannoside. GDP-D-mannose + Phosphatidyl-myo-inositol monomannoside <=> GDP + Phosphatidyl-myo-inositol dimannoside (R12040, EC 2.4.1.346). Catalysed by phosphatidyl-myo-inositol dimannoside synthase: BCGMEX_2191c.
2-Polyprenyl-6-methoxy-1,4-benzoquinone <=> 2-Polyprenyl-3-methyl-6-methoxy-1,4-benzoquinone. 2-Polyprenyl-6-methoxy-1,4-benzoquinone + S-Adenosyl-L-methionine <=> 2-Polyprenyl-3-methyl-6-methoxy-1,4-benzoquinone + S-Adenosyl-L-homocysteine (R08774). Catalysed by demethylmenaquinone methyltransferase / 2-methoxy-6-polyprenyl-1,4-benzoquinol methylase: ubiE.
Links Ubiquinol and Ubiquinone. 2 Ubiquinol + Oxygen + 4 H+ <=> 2 Ubiquinone + 2 H2O + 4 H+ (R11325, EC 7.1.1.7). Catalysed by cytochrome bd ubiquinol oxidase subunit I: cydA (BCGMEX_1633c); cytochrome bd ubiquinol oxidase subunit II: cydB (BCGMEX_1632c).
L-Homocysteine <=> L-Methionine. S-Methyl-L-methionine + L-Homocysteine <=> 2 L-Methionine (R11063, EC 2.1.1.10). Catalysed by homocysteine S-methyltransferase: mmuM (BCGMEX_2468).
meso-2,6-Diaminoheptanedioate <=> UDP-N-acetylmuramoyl-L-alanyl-gamma-D-glutamyl-meso-2,6-diaminopimelate. ATP + UDP-N-acetylmuramoyl-L-alanyl-D-glutamate + meso-2,6-Diaminoheptanedioate <=> ADP + Orthophosphate + UDP-N-acetylmuramoyl-L-alanyl-gamma-D-glutamyl-meso-2,6-diaminopimelate (R02788, EC 6.3.2.13). Catalysed by UDP-N-acetylmuramoyl-L-alanyl-D-glutamate--2,6-diaminopimelate ligase: murE (BCGMEX_2162c).
UDP-N-acetylmuramoyl-L-alanyl-gamma-D-glutamyl-meso-2,6-diaminopimelate <=> UDP-N-acetylmuramoyl-L-alanyl-D-glutamyl-6-carboxy-L-lysyl-D-alanyl-D-alanine. ATP + UDP-N-acetylmuramoyl-L-alanyl-gamma-D-glutamyl-meso-2,6-diaminopimelate + D-Alanyl-D-alanine <=> ADP + Orthophosphate + UDP-N-acetylmuramoyl-L-alanyl-D-glutamyl-6-carboxy-L-lysyl-D-alanyl-D-alanine (R04617, EC 6.3.2.10). Catalysed by UDP-N-acetylmuramoyl-tripeptide--D-alanyl-D-alanine ligase: murF (BCGMEX_2161c).
UDP-N-acetylmuramoyl-L-alanyl-D-glutamyl-6-carboxy-L-lysyl-D-alanyl-D-alanine <=> Undecaprenyl-diphospho-N-acetylmuramoyl-L-alanyl-D-glutamyl-meso-2,6-diaminopimeloyl-D-alanyl-D-alanine. UDP-N-acetylmuramoyl-L-alanyl-D-glutamyl-6-carboxy-L-lysyl-D-alanyl-D-alanine + di-trans,poly-cis-Undecaprenyl phosphate <=> UMP + Undecaprenyl-diphospho-N-acetylmuramoyl-L-alanyl-D-glutamyl-meso-2,6-diaminopimeloyl-D-alanyl-D-alanine (R05630, EC 2.7.8.13). Catalysed by phospho-N-acetylmuramoyl-pentapeptide-transferase: mraY (BCGMEX_2160c).
Undecaprenyl-diphospho-N-acetylmuramoyl-L-alanyl-D-glutamyl-meso-2,6-diaminopimeloyl-D-alanyl-D-alanine <=> Undecaprenyl-diphospho-N-acetylmuramoyl-(N-acetylglucosamine)-L-alanyl-D-glutamyl-meso-2,6-diaminopimeloyl-D-alanyl-D-alanine. Undecaprenyl-diphospho-N-acetylmuramoyl-L-alanyl-D-glutamyl-meso-2,6-diaminopimeloyl-D-alanyl-D-alanine + UDP-N-acetyl-alpha-D-glucosamine <=> Undecaprenyl-diphospho-N-acetylmuramoyl-(N-acetylglucosamine)-L-alanyl-D-glutamyl-meso-2,6-diaminopimeloyl-D-alanyl-D-alanine + UDP (R05032, EC 2.4.1.227). Catalysed by UDP-N-acetylglucosamine--N-acetylmuramyl-(pentapeptide) pyrophosphoryl-undecaprenol N-acetylglucosamine transferase: murG (BCGMEX_2157c).
UDP-glucose <=> D-Glucose 1-phosphate. UDP-glucose + H2O <=> UMP + D-Glucose 1-phosphate (R00287, EC 3.6.1.9). Catalysed by nucleoside triphosphate diphosphatase: BCGMEX_1050.
Sucrose <=> D-Glucose + D-Fructose. Sucrose + H2O <=> D-Fructose + D-Glucose (R00801, EC 3.2.1.20). Catalysed by alpha-glucosidase: aglA (BCGMEX_2482).
alpha,alpha-Trehalose <=> D-Glucose. alpha,alpha-Trehalose + H2O <=> 2 D-Glucose (R00010, EC 3.2.1.28). Catalysed by alpha,alpha-trehalase: BCGMEX_2408.
UDP-glucose <=> alpha,alpha'-Trehalose 6-phosphate. UDP-glucose + alpha-D-Glucose 6-phosphate <=> UDP + alpha,alpha'-Trehalose 6-phosphate (R02737, EC 2.4.1.15). Catalysed by trehalose 6-phosphate synthase: otsA (BCGMEX_3552).
alpha,alpha'-Trehalose 6-phosphate <=> alpha,alpha-Trehalose. alpha,alpha'-Trehalose 6-phosphate + H2O <=> alpha,alpha-Trehalose + Orthophosphate (R02778, EC 3.1.3.12). Catalysed by trehalose 6-phosphate phosphatase: otsB2 (BCGMEX_3442).
Cellobiose <=> D-Glucose. Cellobiose + H2O <=> 2 D-Glucose (R00306, EC 3.2.1.21). Catalysed by beta-glucosidase: bglS.
Cellulose <=> Cellodextrin. Cellulose + H2O <=> Cellulose + Cellodextrin (R11307, EC 3.2.1.4). Catalysed by endoglucanase: celA1 (BCGMEX_0063), celA2a (BCGMEX_1121), celA2b (BCGMEX_1122).
Cellodextrin <=> Cellobiose. Cellodextrin + (n-2) H2O <=> (n-2) D-Glucose + Cellobiose (R02887, EC 3.2.1.21). Catalysed by beta-glucosidase: bglS.
Cellodextrin <=> Cellobiose (R11308, EC 3.2.1.4). Catalysed by endoglucanase: celA1, celA2a, celA2b.
beta-D-Glucoside <=> D-Glucose. beta-D-Glucoside + H2O <=> D-Glucose + ROH (R03527, EC 3.2.1.21). Catalysed by beta-glucosidase: bglS.
D-Glucuronolactone <=> D-Glucarate. D-Glucuronolactone + NAD+ + 2 H2O <=> D-Glucarate + NADH + H+ (R02957, EC 1.2.1.3). Catalysed by aldehyde dehydrogenase (NAD+): BCGMEX_0153, BCGMEX_0228c, aldA.
O-Succinyl-L-homoserine <=> 2-Oxobutanoate. O-Succinyl-L-homoserine + H2O <=> 2-Oxobutanoate + Succinate + Ammonia (R00999, EC 2.5.1.48). Catalysed by cystathionine gamma-synthase: metB.
O-Succinyl-L-homoserine <=> L-Homocysteine. O-Succinyl-L-homoserine + Hydrogen sulfide <=> L-Homocysteine + Succinate (R01288, EC 2.5.1.48, 2.5.1.-). Catalysed by cystathionine gamma-synthase: metB; O-succinylhomoserine sulfhydrylase: metZ (BCGMEX_0398).
Indole-3-acetaldehyde <=> Indole-3-acetate. Indole-3-acetaldehyde + NAD+ + H2O <=> Indole-3-acetate + NADH + H+ (R02678, EC 1.2.1.3). Catalysed by aldehyde dehydrogenase (NAD+): BCGMEX_0153, BCGMEX_0228c, aldA.
(Indol-3-yl)acetamide <=> Indole-3-acetate. (Indol-3-yl)acetamide + H2O <=> Indole-3-acetate + Ammonia (R03096, EC 3.5.1.4). Catalysed by amidase: amiB2, amiA2, amiC, BCGMEX_3196, amiD.
3-Hydroxyanthranilate <=> Cinnavalininate. 2 3-Hydroxyanthranilate + 4 Oxygen <=> Cinnavalininate + 2 Superoxide + 2 Hydrogen peroxide + 2 H+ (R02670, EC 1.11.1.21). Catalysed by catalase-peroxidase: katG.
Nicotinate D-ribonucleotide <=> Nicotinate. Nicotinate D-ribonucleotide + Diphosphate + ADP + Orthophosphate <=> Nicotinate + 5-Phospho-alpha-D-ribose 1-diphosphate + ATP + H2O + H+ (R01724, EC 6.3.4.21). Catalysed by nicotinate phosphoribosyltransferase: pncB2 (BCGMEX_0589c), BCGMEX_1364c.
Nicotinate <=> Nicotinamide. Nicotinamide + H2O <=> Nicotinate + Ammonia (R01268, EC 3.5.1.19). Catalysed by nicotinamidase/pyrazinamidase: pncA (BCGMEX_2046c).
Nicotinate D-ribonucleotide <=> Deamino-NAD+. Deamino-NAD+ + H2O <=> AMP + Nicotinate D-ribonucleotide (R03004, EC 3.6.1.22, 3.6.1.9). Catalysed by NAD+ diphosphatase: nudC (BCGMEX_3221c); nucleoside triphosphate diphosphatase: BCGMEX_1050.
Nicotinate D-ribonucleoside <=> Nicotinate. Nicotinate D-ribonucleoside + Orthophosphate <=> Nicotinate + alpha-D-Ribose 1-phosphate + H+ (R02295, EC 2.4.2.1). Catalysed by purine-nucleoside phosphorylase: deoD.
NAD+ <=> NADP+. ATP + NAD+ <=> ADP + NADP+ (R00104, EC 2.7.1.23). Catalysed by NAD+ kinase: ppnK (BCGMEX_1705).
NAD+ <=> NADP+. NADPH + NAD+ <=> NADP+ + NADH (R00112, EC 1.6.1.1). Catalysed by NAD(P) transhydrogenase: sthA (BCGMEX_2719).
NAD+ <=> Nicotinamide. NAD+ + Histone N6-acetyl-L-lysine + H2O <=> Nicotinamide + Histone-L-lysine + O-Acetyl-ADP-ribose + H+ (R10633, EC 2.3.1.286). Catalysed by NAD-dependent protein deacetylase/lipoamidase: BCGMEX_1184c.
NAD+ <=> Nicotinamide. NAD+ + Protein N6-acetyl-L-lysine + H2O <=> Nicotinamide + Protein lysine + O-Acetyl-ADP-ribose + H+ (R10634, EC 2.3.1.286). Catalysed by NAD-dependent protein deacetylase/lipoamidase: BCGMEX_1184c.
NAD+ <=> NADP+. NADPH + NAD+ + H+ <=> NADP+ + NADH + H+ (R13176, EC 7.1.1.1). Catalysed by proton-translocating NAD(P)+ transhydrogenase subunit alpha: pntAa (BCGMEX_0161), pntAb (BCGMEX_0162); proton-translocating NAD(P)+ transhydrogenase subunit beta: pntB (BCGMEX_0163).
dGDP <=> dGTP. dGTP + Pyruvate <=> dGDP + Phosphoenolpyruvate (R01858, EC 2.7.1.40). Catalysed by pyruvate kinase: pykA.
dGDP <=> dGMP. ATP + dGMP <=> ADP + dGDP (R02090, EC 2.7.4.8). Catalysed by guanylate kinase: gmk.
dCDP <=> dCMP. ATP + dCMP <=> ADP + dCDP (R01665, EC 2.7.4.25). Catalysed by CMP/dCMP kinase: cmk.
Links Enzyme N6-(lipoyl)lysine + 4-Methyl-2-oxopentanoate and [Dihydrolipoyllysine-residue (2-methylpropanoyl)transferase] S-(3-methylbutanoyl)dihydrolipoyllysine. 4-Methyl-2-oxopentanoate + Enzyme N6-(lipoyl)lysine <=> [Dihydrolipoyllysine-residue (2-methylpropanoyl)transferase] S-(3-methylbutanoyl)dihydrolipoyllysine + CO2 (R01702, EC 1.2.4.4). Catalysed by 2-oxoisovalerate dehydrogenase E1 component subunit alpha: pdhA; 2-oxoisovalerate dehydrogenase E1 component subunit beta: pdhB.
L-Alanine <=> Pyruvate. L-Alanine + NAD+ + H2O <=> Pyruvate + Ammonia + NADH + H+ (R00396, EC 1.4.1.1). Catalysed by alanine dehydrogenase: aldB (BCGMEX_2791).
L-Alanine <=> D-Alanine (R00401, EC 5.1.1.1). Catalysed by alanine racemase: alr (BCGMEX_3491c).
Formyl-CoA <=> Oxalyl-CoA. Oxalyl-CoA <=> Formyl-CoA + CO2 (R01908, EC 4.1.1.8). Catalysed by oxalyl-CoA decarboxylase: oxcA (BCGMEX_0122c).
L-Citrulline <=> L-Arginine. L-Arginine + H2O <=> L-Citrulline + Ammonia (R00552, EC 3.5.3.6). Catalysed by arginine deiminase: arcA (BCGMEX_1030).
4-Guanidinobutanamide <=> 4-Guanidinobutanoate. 4-Guanidinobutanamide + H2O <=> 4-Guanidinobutanoate + Ammonia (R03180, EC 3.5.1.4). Catalysed by amidase: amiB2, amiA2, amiC, BCGMEX_3196, amiD.
D-Arginine <=> 5-Guanidino-2-oxopentanoate. D-Arginine + H2O + Oxygen <=> 5-Guanidino-2-oxopentanoate + Ammonia + Hydrogen peroxide (R02923, EC 1.4.3.3). Catalysed by D-amino-acid oxidase: aao.
Indole <=> L-Tryptophan. L-Serine + Indole <=> L-Tryptophan + H2O (R00674, EC 4.2.1.20). Catalysed by tryptophan synthase alpha chain: trpA; tryptophan synthase beta chain: trpB.
Pyridoxal phosphate <=> Pyridoxamine phosphate. Pyridoxamine phosphate + H2O + Oxygen <=> Pyridoxal phosphate + Ammonia + Hydrogen peroxide (R00277, EC 1.4.3.5). Catalysed by pyridoxamine 5'-phosphate oxidase: pdxH.
O-Phospho-L-serine <=> L-Cysteine. O-Phospho-L-serine + Hydrogen sulfide <=> L-Cysteine + Orthophosphate (R07274, EC 2.5.1.47). Catalysed by cysteine synthase: cysK1, BCGMEX_3743.
O-Phospho-L-serine <=> S-Sulfo-L-cysteine. O-Phospho-L-serine + Thiosulfate <=> S-Sulfo-L-cysteine + Orthophosphate (R12092, EC 2.8.5.1). Catalysed by S-sulfo-L-cysteine synthase (3-phospho-L-serine-dependent): cysK2 (BCGMEX_0871).
Tryptamine <=> Indole-3-acetaldehyde. Tryptamine + H2O + Oxygen <=> Indole-3-acetaldehyde + Ammonia + Hydrogen peroxide (R02173, EC 1.4.3.4). Catalysed by monoamine oxidase: aofH.
Androstenedione <=> Androsta-1,4-diene-3,17-dione. Androstenedione + Acceptor <=> Androsta-1,4-diene-3,17-dione + Reduced acceptor (R09884, EC 1.3.99.4). Catalysed by 3-oxosteroid 1-dehydrogenase: BCGMEX_3599.
Androsta-1,4-diene-3,17-dione <=> 9alpha-Hydroxyandrosta-1,4-diene-3,17-dione. Androsta-1,4-diene-3,17-dione + 2 Reduced ferredoxin + 2 H+ + Oxygen <=> 9alpha-Hydroxyandrosta-1,4-diene-3,17-dione + 2 Oxidized ferredoxin + H2O (R09860, EC 1.14.15.30). Catalysed by 3-ketosteroid 9alpha-monooxygenase subunit A: BCGMEX_3588; 3-ketosteroid 9alpha-monooxygenase subunit B: hmp (BCGMEX_3634).
3-Hydroxy-9,10-secoandrosta-1,3,5(10)-triene-9,17-dione <=> 3,4-Dihydroxy-9,10-secoandrosta-1,3,5(10)-triene-9,17-dione. 3-Hydroxy-9,10-secoandrosta-1,3,5(10)-triene-9,17-dione + Reduced FMN + Oxygen <=> 3,4-Dihydroxy-9,10-secoandrosta-1,3,5(10)-triene-9,17-dione + FMN + H2O (R09819, EC 1.14.14.12). Catalysed by 3-hydroxy-9,10-secoandrosta-1,3,5(10)-triene-9,17-dione monooxygenase: BCGMEX_3633c; 3-hydroxy-9,10-secoandrosta-1,3,5(10)-triene-9,17-dione monooxygenase reductase component: BCGMEX_3630c.
3,4-Dihydroxy-9,10-secoandrosta-1,3,5(10)-triene-9,17-dione <=> 3-Hydroxy-5,9,17-trioxo-4,5:9,10-disecoandrosta-1(10),2-dien-4-oate. 3,4-Dihydroxy-9,10-secoandrosta-1,3,5(10)-triene-9,17-dione + Oxygen <=> 3-Hydroxy-5,9,17-trioxo-4,5:9,10-disecoandrosta-1(10),2-dien-4-oate (R04597, EC 1.13.11.25). Catalysed by 3,4-dihydroxy-9,10-secoandrosta-1,3,5(10)-triene-9,17-dione 4,5-dioxygenase: bphC (BCGMEX_3631c).
3-Hydroxy-5,9,17-trioxo-4,5:9,10-disecoandrosta-1(10),2-dien-4-oate <=> 3-[(3aS,4S,7aS)-7a-Methyl-1,5-dioxo-octahydro-1H-inden-4-yl]propanoate. 3-Hydroxy-5,9,17-trioxo-4,5:9,10-disecoandrosta-1(10),2-dien-4-oate + H2O <=> 3-[(3aS,4S,7aS)-7a-Methyl-1,5-dioxo-octahydro-1H-inden-4-yl]propanoate + (2Z,4Z)-2-Hydroxyhexa-2,4-dienoate (R09883, EC 3.7.1.17). Catalysed by 4,5:9,10-diseco-3-hydroxy-5,9,17-trioxoandrosta-1(10),2-diene-4-oate hydrolase: bphD (BCGMEX_3632c).
3-[(3aS,4S,7aS)-7a-Methyl-1,5-dioxo-octahydro-1H-inden-4-yl]propanoate <=> 3-[(3aS,4S,7aS)-7a-Methyl-1,5-dioxo-octahydro-1H-inden-4-yl]propanoyl-CoA. ATP + 3-[(3aS,4S,7aS)-7a-Methyl-1,5-dioxo-octahydro-1H-inden-4-yl]propanoate + CoA <=> AMP + Diphosphate + 3-[(3aS,4S,7aS)-7a-Methyl-1,5-dioxo-octahydro-1H-inden-4-yl]propanoyl-CoA (R10769, EC 6.2.1.41). Catalysed by HIP---CoA ligase: fadD3 (BCGMEX_3623).
Thymine <=> Thymidine. Thymidine + Orthophosphate <=> Thymine + 2-Deoxy-D-ribose 1-phosphate (R01570, EC 2.4.2.4). Catalysed by thymidine phosphorylase: deoA (BCGMEX_3378c).
dTTP <=> dTMP. dTTP + H2O <=> dTMP + Diphosphate (R11323, EC 3.6.1.9, 3.6.1.-). Catalysed by nucleoside triphosphate diphosphatase: BCGMEX_1050; nucleoside triphosphate pyrophosphatase: BCGMEX_3309.
7,8-Diaminononanoate <=> 8-Amino-7-(carboxyamino)nonanoate. 7,8-Diaminononanoate + CO2 <=> 8-Amino-7-(carboxyamino)nonanoate (R12933, EC 6.3.3.3). Catalysed by dethiobiotin synthetase: bioD.
3-Hydroxypimeloyl-CoA <=> 3-Oxopimeloyl-CoA. 3-Hydroxypimeloyl-CoA + NAD+ <=> 3-Oxopimeloyl-CoA + NADH + H+ (R05305, EC 1.1.1.35). Catalysed by 3-hydroxyacyl-CoA dehydrogenase / enoyl-CoA hydratase / 3-hydroxybutyryl-CoA epimerase: fadB.
3-Oxopimeloyl-CoA <=> Glutaryl-CoA. 3-Oxopimeloyl-CoA + CoA <=> Glutaryl-CoA + Acetyl-CoA (R05586, EC 2.3.1.16). Catalysed by acetyl-CoA acyltransferase: fadA5, fadA6, ltp1.
Biotin <=> Biotinyl-5'-AMP. ATP + Biotin <=> Diphosphate + Biotinyl-5'-AMP (R01074, EC 6.3.4.15). Catalysed by BirA family transcriptional regulator, biotin operon repressor / biotin---[acetyl-CoA-carboxylase] ligase: birA (BCGMEX_3306c).
Biotinyl-5'-AMP <=> Holo-[carboxylase]. Biotinyl-5'-AMP + Apo-[carboxylase] <=> AMP + Holo-[carboxylase] (R05145, EC 6.3.4.15). Catalysed by BirA family transcriptional regulator, biotin operon repressor / biotin---[acetyl-CoA-carboxylase] ligase: birA.
Urea <=> HCO3-. Urea + 2 H2O <=> HCO3- + 2 Ammonia (R13420, EC 3.5.1.5). Catalysed by urease subunit alpha: ureC (BCGMEX_1867); urease subunit beta: ureB (BCGMEX_1866); urease subunit gamma: ureA (BCGMEX_1865).
HCO3- <=> CO2. HCO3- + H+ <=> CO2 + H2O (R10092, EC 4.2.1.1). Catalysed by carbonic anhydrase: canA (BCGMEX_1315), BCGMEX_3300, canB (BCGMEX_3651c).
ADP-glucose <=> alpha-Maltose 1-phosphate. ADP-glucose + D-Glucose 1-phosphate <=> ADP + alpha-Maltose 1-phosphate (R11530, EC 2.4.1.342). Catalysed by alpha-maltose-1-phosphate synthase: BCGMEX_1244c.
alpha-Maltose 1-phosphate <=> Amylose. alpha-Maltose 1-phosphate + Amylose(n) <=> Orthophosphate + Amylose(n+2) (R09994, EC 2.4.99.16). Catalysed by starch synthase (maltosyl-transferring): glgE (BCGMEX_1361c).
Starch <=> Dextrin. Starch <=> Dextrin + Maltose (R02112, EC 3.2.1.1). Catalysed by maltose alpha-D-glucosyltransferase / alpha-amylase: treS (BCGMEX_0130).
Maltodextrin <=> Maltose. Maltodextrin + H2O <=> Maltose (R11262, EC 3.2.1.1). Catalysed by maltose alpha-D-glucosyltransferase / alpha-amylase: treS.
Maltose <=> D-Glucose. Maltose + H2O <=> 2 D-Glucose (R00028, EC 3.2.1.20). Catalysed by alpha-glucosidase: aglA.
Maltose <=> alpha,alpha-Trehalose (R01557, EC 5.4.99.16). Catalysed by maltose alpha-D-glucosyltransferase / alpha-amylase: treS.
Maltose <=> D-Glucose. Amylose + n D-Glucose <=> n Maltose (R05196, EC 2.4.1.25). Catalysed by 4-alpha-glucanotransferase: malQ.
Maltose <=> alpha-Maltose 1-phosphate. ATP + Maltose <=> ADP + alpha-Maltose 1-phosphate (R09945, EC 2.7.1.175). Catalysed by maltokinase: BCGMEX_0131.
4a-Hydroxytetrahydrobiopterin <=> Dihydrobiopterin. 4a-Hydroxytetrahydrobiopterin <=> Dihydrobiopterin + H2O (R04734, EC 4.2.1.96). Catalysed by 4a-hydroxytetrahydrobiopterin dehydratase: phhB (BCGMEX_1193c), moaB1 (BCGMEX_3132), moaB3 (BCGMEX_3389c).
Tetrahydrobiopterin <=> 7,8-Dihydrobiopterin. Tetrahydrobiopterin + NADP+ <=> 7,8-Dihydrobiopterin + NADPH + H+ (R11765, EC 1.5.1.3). Catalysed by dihydrofolate reductase: dfrA.
Naringenin <=> Naringenin 7-O-beta-D-glucoside. Naringenin 7-O-beta-D-glucoside + H2O <=> Naringenin + beta-D-Glucose (R13081, EC 3.2.1.21). Catalysed by beta-glucosidase: bglS.
Tyramine <=> 4-Hydroxyphenylacetaldehyde. Tyramine + H2O + Oxygen <=> 4-Hydroxyphenylacetaldehyde + Ammonia + Hydrogen peroxide (R02382, EC 1.4.3.4). Catalysed by monoamine oxidase: aofH.
Trehalose dimycolate <=> Mycolic acid. Trehalose dimycolate + H2O <=> Mycolic acid + Trehalose monomycolate (R13279). Catalysed by trehalose dimycolate hydrolase: cut3 (BCGMEX_3515).
(S)-4-Hydroxymandelonitrile <=> Dhurrin. Dhurrin + H2O <=> (S)-4-Hydroxymandelonitrile + beta-D-Glucose (R10035, EC 3.2.1.21). Catalysed by beta-glucosidase: bglS.
Sphinganine <=> Dihydroceramide. Dihydroceramide + H2O <=> Fatty acid + Sphinganine (R06518, EC 3.5.1.23). Catalysed by neutral ceramidase: BCGMEX_0689c.
Phytosphingosine <=> Phytoceramide. Phytoceramide + H2O <=> Fatty acid + Phytosphingosine (R06528, EC 3.5.1.23). Catalysed by neutral ceramidase: BCGMEX_0689c.
N-Acylsphingosine <=> Sphingomyelin. Sphingomyelin + H2O <=> N-Acylsphingosine + Choline phosphate (R02541, EC 3.1.4.12). Catalysed by sphingomyelin phosphodiesterase: BCGMEX_0911.
Reduced FMN <=> Dimethylbenzimidazole. Reduced FMN + Oxygen <=> Dimethylbenzimidazole + D-Erythrose 4-phosphate + H2O (R09083, EC 1.13.11.79). Catalysed by 5,6-dimethylbenzimidazole synthase: BCGMEX_0316.
S-(Hydroxymethyl)glutathione <=> S-Formylglutathione. S-(Hydroxymethyl)glutathione + NAD+ <=> S-Formylglutathione + NADH + H+ (R06983, EC 1.1.1.284). Catalysed by S-(hydroxymethyl)glutathione dehydrogenase / alcohol dehydrogenase: adhB.
Molybdoenzyme molybdenum cofactor <=> Guanylyl molybdenum cofactor. Molybdoenzyme molybdenum cofactor + GTP <=> Guanylyl molybdenum cofactor + Diphosphate (R11581, EC 2.7.7.77). Catalysed by molybdenum cofactor guanylyltransferase: mobA (BCGMEX_2463c).
Molybdoenzyme molybdenum cofactor <=> Cytidylyl molybdenum cofactor. Molybdoenzyme molybdenum cofactor + CTP <=> Cytidylyl molybdenum cofactor + Diphosphate (R11582, EC 2.7.7.76). Catalysed by molybdenum cofactor cytidylyltransferase: BCGMEX_0379c.
Dopamine <=> 3,4-Dihydroxyphenylacetaldehyde. Dopamine + H2O + Oxygen <=> 3,4-Dihydroxyphenylacetaldehyde + Ammonia + Hydrogen peroxide (R04300, EC 1.4.3.4). Catalysed by monoamine oxidase: aofH.
Dopamine <=> 3-Methoxytyramine. S-Adenosyl-L-methionine + Dopamine <=> S-Adenosyl-L-homocysteine + 3-Methoxytyramine (R04301, EC 2.1.1.6). Catalysed by catechol O-methyltransferase: BCGMEX_1713c.
3-Methoxytyramine <=> 3-Methoxy-4-hydroxyphenylacetaldehyde. 3-Methoxytyramine + H2O + Oxygen <=> 3-Methoxy-4-hydroxyphenylacetaldehyde + Hydrogen peroxide + Ammonia (R04890, EC 1.4.3.4). Catalysed by monoamine oxidase: aofH.
Homovanillate <=> 3,4-Dihydroxyphenylacetate. S-Adenosyl-L-methionine + 3,4-Dihydroxyphenylacetate <=> S-Adenosyl-L-homocysteine + Homovanillate (R03304, EC 2.1.1.6). Catalysed by catechol O-methyltransferase: BCGMEX_1713c.
5-Oxoproline <=> L-Glutamate. ATP + 5-Oxoproline + 2 H2O <=> ADP + Orthophosphate + L-Glutamate (R00251, EC 3.5.2.9). Catalysed by 5-oxoprolinase (ATP-hydrolysing): oplA (BCGMEX_0273c).
Propanoate <=> Propanoyl-CoA. ATP + Propanoate + CoA <=> AMP + Diphosphate + Propanoyl-CoA (R00925, EC 6.2.1.1). Catalysed by acetyl-CoA synthetase: acs.
Propanoate <=> Propanoyl phosphate. ATP + Propanoate <=> ADP + Propanoyl phosphate (R01353, EC 2.7.2.1). Catalysed by acetate kinase: ackA.
D-Tagatose 6-phosphate <=> D-Tagatose 1,6-bisphosphate. D-Tagatose 6-phosphate + ATP <=> D-Tagatose 1,6-bisphosphate + ADP (R03236, EC 2.7.1.11). Catalysed by 6-phosphofructokinase 2: pfkB; ATP-dependent phosphofructokinase / diphosphate-dependent phosphofructokinase: pfkA.
D-Tagatose 6-phosphate <=> D-Tagatose 1,6-bisphosphate. CTP + D-Tagatose 6-phosphate <=> CDP + D-Tagatose 1,6-bisphosphate (R03237, EC 2.7.1.11). Catalysed by 6-phosphofructokinase 2: pfkB.
D-Tagatose 6-phosphate <=> D-Tagatose 1,6-bisphosphate. UTP + D-Tagatose 6-phosphate <=> UDP + D-Tagatose 1,6-bisphosphate (R03238, EC 2.7.1.11). Catalysed by 6-phosphofructokinase 2: pfkB.
D-Tagatose 6-phosphate <=> D-Tagatose 1,6-bisphosphate. ITP + D-Tagatose 6-phosphate <=> IDP + D-Tagatose 1,6-bisphosphate (R03239, EC 2.7.1.11). Catalysed by 6-phosphofructokinase 2: pfkB.
myo-Inositol 4-phosphate <=> myo-Inositol. myo-Inositol 4-phosphate + H2O <=> myo-Inositol + Orthophosphate (R01186, EC 3.1.3.25). Catalysed by myo-inositol-1(or 4)-monophosphatase: impA, suhB.
4-Aminobutyraldehyde <=> 4-Aminobutanoate. 4-Aminobutyraldehyde + NADP+ + H2O <=> 4-Aminobutanoate + NADPH + H+ (R01986, EC 1.2.1.3). Catalysed by aldehyde dehydrogenase (NAD+): BCGMEX_0153, BCGMEX_0228c, aldA.
4-Aminobutyraldehyde <=> 4-Aminobutanoate. 4-Aminobutyraldehyde + NAD+ + H2O <=> 4-Aminobutanoate + NADH + H+ (R02549, EC 1.2.1.3). Catalysed by aldehyde dehydrogenase (NAD+): BCGMEX_0153, BCGMEX_0228c, aldA.
L-Noradrenaline <=> 3,4-Dihydroxymandelaldehyde. L-Noradrenaline + H2O + Oxygen <=> 3,4-Dihydroxymandelaldehyde + Ammonia + Hydrogen peroxide (R02532, EC 1.4.3.4). Catalysed by monoamine oxidase: aofH.
3,4-Dihydroxymandelaldehyde <=> L-Adrenaline. L-Adrenaline + H2O + Oxygen <=> 3,4-Dihydroxymandelaldehyde + Methylamine + Hydrogen peroxide (R02919, EC 1.4.3.4). Catalysed by monoamine oxidase: aofH.
L-Adrenaline <=> L-Metanephrine. S-Adenosyl-L-methionine + L-Adrenaline <=> S-Adenosyl-L-homocysteine + L-Metanephrine (R02920, EC 2.1.1.6). Catalysed by catechol O-methyltransferase: BCGMEX_1713c.
L-Metanephrine <=> 3-Methoxy-4-hydroxyphenylglycolaldehyde. L-Metanephrine + H2O + Oxygen <=> 3-Methoxy-4-hydroxyphenylglycolaldehyde + Hydrogen peroxide + Methylamine (R04894, EC 1.4.3.4). Catalysed by monoamine oxidase: aofH.
3,4-Dihydroxymandelaldehyde <=> 3,4-Dihydroxyphenylethyleneglycol. 3,4-Dihydroxyphenylethyleneglycol + NAD+ <=> 3,4-Dihydroxymandelaldehyde + NADH + H+ (R04880, EC 1.1.1.1). Catalysed by alcohol dehydrogenase: adhE1, adh; S-(hydroxymethyl)glutathione dehydrogenase / alcohol dehydrogenase: adhB; alcohol dehydrogenase, propanol-preferring: adhA.
3,4-Dihydroxyphenylethyleneglycol <=> 3-Methoxy-4-hydroxyphenylethyleneglycol. S-Adenosyl-L-methionine + 3,4-Dihydroxyphenylethyleneglycol <=> S-Adenosyl-L-homocysteine + 3-Methoxy-4-hydroxyphenylethyleneglycol (R04881, EC 2.1.1.6). Catalysed by catechol O-methyltransferase: BCGMEX_1713c.
3,4-Dihydroxymandelate <=> 3-Methoxy-4-hydroxymandelate. S-Adenosyl-L-methionine + 3,4-Dihydroxymandelate <=> S-Adenosyl-L-homocysteine + 3-Methoxy-4-hydroxymandelate (R04887, EC 2.1.1.6). Catalysed by catechol O-methyltransferase: BCGMEX_1713c.
L-Noradrenaline <=> L-Normetanephrine. S-Adenosyl-L-methionine + L-Noradrenaline <=> S-Adenosyl-L-homocysteine + L-Normetanephrine (R02534, EC 2.1.1.6). Catalysed by catechol O-methyltransferase: BCGMEX_1713c.
L-Normetanephrine <=> 3-Methoxy-4-hydroxyphenylglycolaldehyde. L-Normetanephrine + H2O + Oxygen <=> 3-Methoxy-4-hydroxyphenylglycolaldehyde + Ammonia + Hydrogen peroxide (R04893, EC 1.4.3.4). Catalysed by monoamine oxidase: aofH.
L-Glutamate 5-semialdehyde <=> L-Glutamate. L-Glutamate 5-semialdehyde + NAD+ + H2O <=> L-Glutamate + NADH + H+ (R00245, EC 1.2.1.88). Catalysed by 1-pyrroline-5-carboxylate dehydrogenase: rocA.
3'-Phosphoadenylyl sulfate <=> Adenylyl sulfate. 3'-Phosphoadenylyl sulfate + H2O <=> Adenylyl sulfate + Orthophosphate (R00508, EC 3.1.3.7). Catalysed by 3'(2'), 5'-bisphosphate nucleotidase: cysQ (BCGMEX_2134c); bifunctional oligoribonuclease and PAP phosphatase NrnA: BCGMEX_2851c.
UDP-L-arabinose <=> UDP-L-arabinofuranose (R09009, EC 5.4.99.9). Catalysed by UDP-galactopyranose mutase: glf.
sn-Glycerol 3-phosphate <=> Glycerol. sn-Glycerol 3-phosphate + H2O <=> Glycerol + Orthophosphate (R00841, EC 3.1.3.21). Catalysed by glycerol-1-phosphatase: BCGMEX_1702.
sn-Glycerol 3-phosphate <=> Glycerone phosphate. sn-Glycerol 3-phosphate + NAD+ <=> Glycerone phosphate + NADH + H+ (R00842, EC 1.1.1.94). Catalysed by glycerol-3-phosphate dehydrogenase (NAD(P)+): gpdA1 (BCGMEX_0580c), gpsA (BCGMEX_2999c).

Name of this pathway: Metabolic pathways - Mycobacterium tuberculosis variant bovis BCG Mexico
KEGG pathway mbm01100
